# Sulfur cycle - Capnocytophaga sp. FDAARGOS_737
KEGG pathway capf01320
Organism: Capnocytophaga sp. FDAARGOS_737 (Prokaryotes > Bacteria > Bacteroidota > Capnocytophaga)
Projected from a reference pathway through KEGG orthologs, so not all of it need apply to this organism.
Only part of this genome's gene assignments is listed here.
Class: Pathway map

Sulfur is one of the six most common chemical elements CHNOPS that constitute living organisms. This map shows a biogeochemical cycle of sulfur compounds and how different microorganisms are responsible for chemical transformations under different environments including atmospheric, hydrospheric and lithospheric environments. Details of chemical reactions and responsible enzymes are shown in map00920 for Sulfur metabolism. Here chemical transformations are represented by KEGG modules, including sulfur reduction from elemental sulfur to hydrogen sulfide by sulfur-reducing bacteria and archaea, sulfide oxidation from hydrogen sulfide to elemental sulfur by sulfur-oxidizing phototrophs, sulfur oxidataion from thiosulfate to sulfate by sulfur-oxidizing chemotrophs, dissimilatory sulfate reduction by sulfate-reducing bacteria and archaea, and assimilatory sulfate reduction by both prokaryotes and eukaryotes excluding animals.

Reactions:
* Sulfate => Adenylyl sulfate. ATP + Sulfate <=> Diphosphate + Adenylyl sulfate (R00529, EC 2.7.7.4). Catalysed by sulfate adenylyltransferase subunit 1: FOC45_02695; sulfate adenylyltransferase subunit 2: cysD (FOC45_00380).
* 3'-Phosphoadenylyl sulfate => Sulfite. Thioredoxin + 3'-Phosphoadenylyl sulfate <=> Thioredoxin disulfide + Sulfite + Adenosine 3',5'-bisphosphate (R02021, EC 1.8.4.8). Catalysed by phosphoadenosine phosphosulfate reductase: FOC45_09780.
* Sulfite => Hydrogen sulfide. Hydrogen sulfide + 3 NADP+ + 3 H2O <=> Sulfite + 3 NADPH + 3 H+ (R00858, EC 1.8.1.2). Catalysed by sulfite reductase (NADPH) flavoprotein alpha-component: FOC45_00780.
* Hydrogen sulfide => L-Cysteine. O-Acetyl-L-serine + Hydrogen sulfide <=> L-Cysteine + Acetate (R00897, EC 2.5.1.47). Catalysed by cysteine synthase: cysK (FOC45_06745).

Modules complete in this genome:
* Cysteine biosynthesis, serine => cysteine (M00021)
